Cardiolipin Biosynthesis CL(10:0/18:1(9Z)/18:1(9Z)/26:1(11Z)) (PW005776)

Organism: Saccharomyces cerevisiae S288C
Source: YMDB

Reactions of these enzymes among the pathway's metabolites:
1. PA(10:0/18:1(9Z)) + Hydrogen Ion + Cytidine triphosphate => Pyrophosphate + CDP-DG(10:0/18:1(9Z)); enzyme: Phosphatidate cytidylyltransferase (CDS1), Phosphatidate cytidylyltransferase, mitochondrial (TAM41)
2. CDP-DG(10:0/18:1(9Z)) + Glycerol 3-phosphate => PGP(16:0/16:0) + Hydrogen Ion + Cytidine monophosphate; enzyme: CDP-diacylglycerol--glycerol-3-phosphate 3-phosphatidyltransferase (PGS1)
3. PGP(16:0/16:0) + water => phosphate + PG(16:0/16:0); enzyme: Phosphatidylglycerophosphatase GEP4, mitochondrial (GEP4)
4. PG(16:0/16:0) + CDP-DG(18:1(9Z)/26:1(11Z)) => Cytidine monophosphate + Hydrogen Ion + CL(10:0/18:1(9Z)/18:1(9Z)/26:1(11Z)); enzyme: Cardiolipin synthase (CRD1)
5. CL(10:0/18:1(9Z)/18:1(9Z)/26:1(11Z)) => 1-MLCL(0:0/10:0/18:1(9Z)/18:1(9Z)); enzyme: Cld1p (N1P9W4)
6. 2-MLCL(10:0/18:1(9Z)/18:1(9Z)/0:0) => CL(10:0/18:1(9Z)/18:1(9Z)/26:1(11Z)); enzyme: Taz1p (N1NWI7)

Proteins:
Probable 1-acyl-sn-glycerol-3-phosphate acyltransferase (SLC1, YDL052C, P33333); Glycerol-3-phosphate O-acyltransferase 1 (GPT1, YBL011W, P32784); Glycerol-3-phosphate O-acyltransferase 2 (GPT2, YKR067W, P36148); Lysophospholipid acyltransferase (ALE1, YOR175C, Q08548); CDP-diacylglycerol--glycerol-3-phosphate 3-phosphatidyltransferase (PGS1, YCL004W, P25578); Phosphatidate cytidylyltransferase (CDS1, YBR029C, P38221); Cardiolipin synthase (CRD1, YDL142C, Q07560); Lipase 5 (TGL5, YOR081C, Q12043); Lipase 4 (TGL4, YKR089C, P36165); Phosphatidylglycerophosphatase GEP4, mitochondrial (GEP4, YHR100C, P38812); Taz1p (N1NWI7); Cld1p (N1P9W4); Mitochondrial distribution and morphology protein 35 (MDM35, YKL053C-A, O60200); Mitochondrial distribution and morphology protein 10 (MDM10, YAL010C, P18409); Maintenance of mitochondrial morphology protein 1 (MMM1, YLL006W, P41800); Mitochondrial distribution and morphology protein 34 (MDM34, YGL219C, P53083); Phosphatidate cytidylyltransferase, mitochondrial (TAM41, YGR046W, P53230); Protein UPS1, mitochondrial (UPS1, YLR193C, Q05776); Lysophosphatidic acid:oleoyl-CoA acyltransferase 1 (LOA1, YPR139C, Q06508); Mitochondrial distribution and morphology protein 12 (MDM12, YOL009C, Q92328)

Metabolites:
Coenzyme A; Glycerol 3-phosphate; Pyrophosphate; LPA(16:0/0:0); Cytidine triphosphate; Palmityl-CoA; Dihydroxyacetone phosphate; Cytidine monophosphate; NADPH; NADP; hexadec-2-enoyl-CoA; palmitoyl-CoA; hydron; water; phosphate; PA(16:0/16:1(9Z)); CL(10:0/18:1(9Z)/18:1(9Z)/26:1(11Z)); 1-MLCL(0:0/10:0/18:1(9Z)/18:1(9Z)); 2-MLCL(10:0/18:1(9Z)/18:1(9Z)/0:0); CDP-DG(10:0/18:1(9Z)); CDP-DG(18:1(9Z)/26:1(11Z)); PA(10:0/18:1(9Z)); PGP(16:0/16:0); PG(16:0/16:0); Glycerone phosphate